One subsystem of EMBL GEMs Mycobacterium komanii GPK 1020, a genome-scale metabolic model of Mycobacterium komanii GPK 1020: 84 reactions and 54 genes.
The model file names no subsystems; reactions are grouped by the subsystem or pathway that their identifiers have in BiGG, VMH, KEGG or MetaCyc, so a group may be only a fragment of its pathway.

1. Adenosine deaminase, EC 3.5.4.4
   Adenosine + H+ + H2O -> Inosine + Ammonium  (cytosol)
   Genes: WP_090279582.1

2. Inosine hydrolase, EC 3.2.2.8
   H2O + Inosine -> Hypoxanthine + D-Ribose  (cytosol)
   Genes: WP_090279489.1

3. Hypoxanthine dehydrogenase, EC 1.17.1.4
   H2O + Hypoxanthine + NAD+ -> H+ + NADH + Xanthine  (cytosol)
   Genes: WP_090279939.1

4. Purine-nucleoside phosphorylase (Xanthosine), EC 2.4.2.1
   Phosphate + Xanthosine <-> Alpha-D-Ribose 1-phosphate + Xanthine  (cytosol)
   Genes: WP_090279594.1

5. Purine-nucleoside phosphorylase (Adenosine), EC 2.4.2.1
   Adenosine + Phosphate <-> Adenine + Alpha-D-Ribose 1-phosphate  (cytosol)
   Genes: WP_090279594.1

6. Adenine deaminase, EC 3.5.4.2
   Adenine + H+ + H2O -> Hypoxanthine + Ammonium  (cytosol)
   Genes: WP_090277204.1

7. Hypoxanthine phosphoribosyltransferase (Hypoxanthine), EC 2.4.2.8
   Hypoxanthine + 5-Phospho-alpha-D-ribose 1-diphosphate -> IMP + Diphosphate  (cytosol)
   Genes: WP_090278564.1

8. Purine-nucleoside phosphorylase (Inosine), EC 2.4.2.15
   Inosine + Phosphate <-> Hypoxanthine + Alpha-D-Ribose 1-phosphate  (cytosol)
   Genes: WP_090279594.1

9. Purine-nucleoside phosphorylase (Deoxyinosine), EC 2.4.2.4
   Deoxyinosine + Phosphate <-> 2-Deoxy-D-ribose 1-phosphate + Hypoxanthine  (cytosol)
   Genes: WP_090279594.1

10. Deoxyuridine phosphorylase, EC 2.4.2.4
   Deoxyuridine + Phosphate <-> 2-Deoxy-D-ribose 1-phosphate + Uracil  (cytosol)

11. Purine-nucleoside phosphorylase (Deoxyadenosine), EC 2.4.2.1
   Deoxyadenosine + Phosphate <-> 2-Deoxy-D-ribose 1-phosphate + Adenine  (cytosol)
   Genes: WP_090279594.1

12. Purine-nucleoside phosphorylase (Deoxyguanosine), EC 2.4.2.4
   Deoxyguanosine + Phosphate <-> 2-Deoxy-D-ribose 1-phosphate + Guanine  (cytosol)
   Genes: WP_090279594.1

13. Thymidine phosphorylase, EC 2.4.2.4
   Phosphate + Thymidine <-> 2-Deoxy-D-ribose 1-phosphate + Thymine  (cytosol)
   Genes: WP_090279580.1

14. Guanine deaminase, EC 3.5.4.3
   Guanine + H+ + H2O -> Ammonium + Xanthine  (cytosol)
   Genes: WP_090275583.1

15. Xanthine dehydrogenase, EC 1.17.1.4
   H2O + NAD+ + Xanthine -> H+ + NADH + Urate  (cytosol)
   Genes: WP_090277339.1 or WP_090279939.1

16. Purine-nucleoside phosphorylase (Guanosine), EC 2.4.2.15
   Guanosine + Phosphate <-> Guanine + Alpha-D-Ribose 1-phosphate  (cytosol)
   Genes: WP_090279594.1

17. Adenine phosphoribosyltransferase, EC 2.4.2.8
   Adenine + 5-Phospho-alpha-D-ribose 1-diphosphate -> AMP + Diphosphate  (cytosol)
   Genes: WP_090279155.1

18. Uracil phosphoribosyltransferase, EC 2.4.2.9
   5-Phospho-alpha-D-ribose 1-diphosphate + Uracil -> Diphosphate + UMP  (cytosol)
   Genes: WP_082950629.1 or WP_090279590.1

19. 5'-nucleotidase (UMP), EC 3.1.3.5
   H2O + UMP -> Phosphate + Uridine  (cytosol)
   Genes: WP_090276435.1

20. Uridine kinase  ATPUridine, EC 2.7.1.48
   ATP + Uridine -> ADP + H+ + UMP  (cytosol)
   Genes: WP_090276437.1

21. UMP kinase, EC 2.7.4.4
   ATP + UMP <-> ADP + UDP  (cytosol)
   Genes: WP_067286886.1 or WP_090277855.1

22. Uridine kinase (GTP:Uridine), EC 2.7.1.48
   GTP + Uridine -> GDP + H+ + UMP  (cytosol)
   Genes: WP_090276437.1

23. Adenylate kinase, EC 2.7.4.3
   AMP + ATP <-> 2 ADP  (cytosol)
   Genes: WP_090279337.1

24. Adentylate kinase (GTP), EC 2.7.4.4
   AMP + GTP <-> ADP + GDP  (cytosol)
   Genes: WP_090279337.1

25. Adenylate cyclase, EC 4.6.1.1
   ATP -> CAMP + Diphosphate  (cytosol)
   Genes: WP_090275064.1 or WP_090275103.1 or WP_090275600.1 or WP_090275934.1 or WP_090280854.1 or (WP_090275529.1 and WP_090278536.1)

26. 3',5'-cyclic-nucleotide phosphodiesterase, EC 3.1.4.53
   CAMP + H2O -> AMP + H+  (cytosol)
   Genes: WP_090281508.1

27. Adenosine kinase, EC 2.7.1.74
   Adenosine + ATP -> ADP + AMP + H+  (cytosol)
   Genes: WP_090277752.1

28. Ap4A synthetase, EC 2.7.7
   2 ATP + H+ -> P1,P4-Bis(5'-adenosyl) tetraphosphate + Diphosphate  (cytosol)
   Genes: WP_090275002.1

29. Ap4A hydrolase, EC 3.6.1.41
   P1,P4-Bis(5'-adenosyl) tetraphosphate + H2O -> 2 ADP + 2 H+  (cytosol)

30. ATP amine hydrolysis (spontaneous), EC 3.5.4.18
   ATP + H+ + H2O -> ITP + Ammonium  (cytosol)
   Genes: none (spontaneous)

31. Adentylate kinase (ITP)
   AMP + ITP <-> ADP + IDP  (cytosol)
   Genes: WP_090279337.1

32. Nucleoside-triphosphatase (ITP), EC 3.6.1.5
   H2O + ITP -> H+ + IDP + Phosphate  (cytosol)
   Genes: WP_090281605.1

33. Nucleoside triphosphate pyrophosphorylase (itp), EC 3.6.1.8
   H2O + ITP -> H+ + IMP + Diphosphate  (cytosol)
   Genes: WP_090275560.1

34. Cytosine deaminase, EC 3.5.4.1
   Cytosine + H+ + H2O -> Ammonium + Uracil  (cytosol)
   Genes: WP_090278336.1

35. Cytidine deaminase, EC 3.5.4.5
   Cytidine + H+ + H2O -> Ammonium + Uridine  (cytosol)
   Genes: WP_090279668.1

36. ATP:cytidine 5'-phosphotransferase, EC 2.7.1.48
   ATP + Cytidine -> ADP + CMP + H+  (cytosol)
   Genes: WP_090276437.1

37. Cytidine kinase (GTP), EC 2.7.1.48
   Cytidine + GTP -> CMP + GDP + H+  (cytosol)
   Genes: WP_090276437.1

38. Cytidylate kinase (CMP), EC 2.7.4.25
   ATP + CMP <-> ADP + CDP  (cytosol)
   Genes: WP_090277855.1

39. Nucleoside-diphosphate kinase (ATP:CDP), EC 2.7.4.6
   ATP + CDP <-> ADP + CTP  (cytosol)
   Genes: WP_090274422.1

40. Nucleoside-triphosphatase (CTP), EC 3.6.1.5
   CTP + H2O -> CDP + H+ + Phosphate  (cytosol)
   Genes: WP_090281605.1

41. Ribonucleoside-diphosphate reductase (CDP), EC 1.17.4.1
   CDP + Reduced thioredoxin -> DCDP + H2O + Oxidized thioredoxin  (cytosol)
   Genes: WP_090277091.1 or WP_090278699.1 or (WP_064398421.1 and WP_090273558.1)

42. Cytidylate kinase (dCMP), EC 2.7.4.25
   ATP + DCMP <-> ADP + DCDP  (cytosol)
   Genes: WP_090277855.1

43. Nucleoside-diphosphate kinase (ATP:dCDP), EC 2.7.4.6
   ATP + DCDP <-> ADP + DCTP  (cytosol)
   Genes: WP_090274422.1

44. DCTP deaminase, EC 3.5.4.13
   DCTP + H+ + H2O -> DUTP + Ammonium  (cytosol)
   Genes: WP_090277895.1

45. DUTP diphosphatase, EC 3.6.1.23
   DUTP + H2O -> DUMP + H+ + Diphosphate  (cytosol)
   Genes: WP_090274813.1

46. 5'-nucleotidase (dUMP), EC 3.1.3.89
   DUMP + H2O -> Deoxyuridine + Phosphate  (cytosol)
   Genes: WP_090276435.1

47. Thymidylate synthase, EC 2.1.1.45
   DUMP + 5,10-Methylenetetrahydrofolate -> 7,8-Dihydrofolate + DTMP  (cytosol)
   Genes: WP_090274681.1 or WP_090274687.1 or WP_090279535.1

48. DTMP kinase, EC 2.7.4.9
   ATP + DTMP <-> ADP + DTDP  (cytosol)
   Genes: WP_090281619.1

49. Nucleoside-diphosphate kinase (ATP:dTDP), EC 2.7.4.6
   ATP + DTDP <-> ADP + DTTP  (cytosol)
   Genes: WP_090274422.1

50. Nucleoside triphosphate pyrophosphorylase (dttp), EC 3.6.1.19
   DTTP + H2O -> DTMP + H+ + Diphosphate  (cytosol)
   Genes: WP_090280431.1

51. 5'-nucleotidase (dTMP), EC 3.1.3.89
   DTMP + H2O -> Phosphate + Thymidine  (cytosol)
   Genes: WP_090276435.1

52. Nucleoside-diphosphate kinase (ATP:dUDP), EC 2.7.4.6
   ATP + DUDP <-> ADP + DUTP  (cytosol)
   Genes: WP_090274422.1

53. Nucleoside triphosphate pyrophosphorylase (dctp), EC 3.6.1.65
   DCTP + H2O -> DCMP + H+ + Diphosphate  (cytosol)
   Genes: WP_090275784.1 or WP_090280431.1 or WP_090281401.1

54. Nucleoside triphosphate pyrophosphorylase (ctp), EC 3.6.1.8
   CTP + H2O -> CMP + H+ + Diphosphate  (cytosol)
   Genes: WP_090275784.1 or WP_090280431.1 or WP_090281401.1

55. Ribonucleoside triphosphate reductase  CTP, EC 1.17.4.2
   CTP + Reduced thioredoxin -> DCTP + H2O + Oxidized thioredoxin  (cytosol)
   Genes: WP_090278699.1

56. Deoxyadenosine deaminase, EC 3.5.4.4
   Deoxyadenosine + H+ + H2O -> Deoxyinosine + Ammonium  (cytosol)

57. Diguanylate cyclase
   2 GTP -> 2 Diphosphate + Cyclic diguanosine monophosphate  (cytosol)
   Genes: WP_090273698.1 or WP_090277274.1 or WP_090277401.1 or WP_090277438.1

58. GTP diphosphohydrolase, EC 3.6.1.5
   GTP + 2 H2O -> GMP + 2 H+ + 2 Phosphate  (cytosol)
   Genes: WP_090278987.1

59. Guanylate kinase (GMP:ATP), EC 2.7.4.8
   ATP + GMP <-> ADP + GDP  (cytosol)
   Genes: WP_090278797.1

60. GTP amine hydrolysis (spontaneous)
   GTP + H+ + H2O -> Ammonium + XTP  (cytosol)
   Genes: none (spontaneous)

61. Nucleoside triphosphate pyrophosphorylase (xtp), EC 3.6.1.66
   H2O + XTP -> H+ + Diphosphate + Xanthosine 5'-phosphate  (cytosol)
   Genes: WP_090275560.1

62. Linear diguanylate phosphodiesterase
   H2O + 5-Phosphoguanylyl(3->5)guanosine -> 2 GMP + H+  (cytosol)

63. Nucleoside-diphosphate kinase (ATP:GDP), EC 2.7.4.6
   ATP + GDP <-> ADP + GTP  (cytosol)
   Genes: WP_090274422.1

64. Nucleoside-diphosphate kinase (ATP:UDP), EC 2.7.4.6
   ATP + UDP <-> ADP + UTP  (cytosol)
   Genes: WP_090274422.1

65. Nucleoside triphosphate pyrophosphorylase (utp), EC 3.6.1.8
   H2O + UTP -> H+ + Diphosphate + UMP  (cytosol)
   Genes: WP_090280431.1

66. Ribonucleoside triphosphate reductase  UTP, EC 1.17.4.2
   Reduced thioredoxin + UTP -> DUTP + H2O + Oxidized thioredoxin  (cytosol)
   Genes: WP_090278699.1

67. Nicotinate-nucleotide adenylyltransferase, EC 2.7.7.18
   ATP + H+ + Nicotinate D-ribonucleotide <-> Deamino-NAD+ + Diphosphate  (cytosol)
   Genes: WP_090274227.1

68. Nucleoside-triphosphatase (GTP), EC 3.6.5.6
   GTP + H2O -> GDP + H+ + Phosphate  (cytosol)
   Genes: WP_090281605.1

69. Nucleoside triphosphate pyrophosphorylase (gtp), EC 3.6.1.8
   GTP + H2O -> GMP + H+ + Diphosphate  (cytosol)
   Genes: WP_090280431.1

70. Nucleoside triphosphate pyrophosphorylase (atp), EC 3.6.1.8
   ATP + H2O -> AMP + H+ + Diphosphate  (cytosol)
   Genes: WP_090280431.1

71. Nucleoside triphosphate tripolyhydrolase
   GTP + H2O -> Guanosine + Inorganic triphosphate  (cytosol)
   Genes: WP_090276956.1

72. Ribonucleoside-diphosphate reductase (ADP), EC 1.17.4.1
   ADP + Reduced thioredoxin -> DADP + H2O + Oxidized thioredoxin  (cytosol)
   Genes: WP_090277091.1 or WP_090278699.1

73. Deoxyadenylate kinase, EC 2.7.4.3
   ATP + DAMP <-> ADP + DADP  (cytosol)
   Genes: WP_090277025.1

74. Nucleoside-diphosphate kinase (ATP:dADP), EC 2.7.4.6
   ATP + DADP <-> ADP + DATP  (cytosol)
   Genes: WP_090274422.1

75. Nucleoside triphosphate pyrophosphorylase (datp), EC 3.6.1.19
   DATP + H2O -> DAMP + H+ + Diphosphate  (cytosol)
   Genes: WP_090280431.1

76. Ribonucleoside-diphosphate reductase (GDP), EC 1.17.4.1
   GDP + Reduced thioredoxin -> DGDP + H2O + Oxidized thioredoxin  (cytosol)
   Genes: WP_090277091.1 or WP_090278699.1 or (WP_064398421.1 and WP_090273558.1)

77. Deoxyguanylate kinase (dGMP:ATP), EC 2.7.4.8
   ATP + DGMP <-> ADP + DGDP  (cytosol)
   Genes: WP_090278797.1

78. Nucleoside-diphosphate kinase (ATP:dGDP), EC 2.7.4.6
   ATP + DGDP <-> ADP + DGTP  (cytosol)
   Genes: WP_090274422.1

79. Nucleoside triphosphate pyrophosphorylase (dgtp), EC 3.6.1.19
   DGTP + H2O -> DGMP + H+ + Diphosphate  (cytosol)
   Genes: WP_090280431.1

80. Nucleoside triphosphate tripolyhydrolase, EC 3.1.5.1
   DGTP + H2O -> Deoxyguanosine + Inorganic triphosphate  (cytosol)
   Genes: WP_090276956.1

81. Ribonucleoside-diphosphate reductase (UDP), EC 1.17.4.1
   Reduced thioredoxin + UDP -> DUDP + H2O + Oxidized thioredoxin  (cytosol)
   Genes: WP_090277091.1 or WP_090278699.1

82. Ribonucleoside triphosphate reductase  ATP, EC 1.17.4.2
   ATP + Reduced thioredoxin -> DATP + H2O + Oxidized thioredoxin  (cytosol)
   Genes: WP_090278699.1

83. Ribonucleoside-triphosphate reductase (ATP) (flavodoxin)
   ATP + Flavodoxin (reduced) - obsolete -> DATP + H2O + Flavodoxin (oxidized) - obsolete  (cytosol)

84. Ribonucleoside triphosphate reductase  GTP, EC 1.17.4.2
   GTP + Reduced thioredoxin -> DGTP + H2O + Oxidized thioredoxin  (cytosol)
   Genes: WP_090278699.1

Subsystem: Nucleotide Salvage Pathway